biotin-carboxyl carrier protein assembly in an organism or community that the file does not name
Subsystem of 374_genome (pavan-kumar-s/community_modelling), a genome-scale metabolic model of an organism or community that the file does not name. It holds 3 reactions and 3 genes.

reaction | equation | compartment | EC | gene rule | PMID
Acetyl-CoA carbon-dioxide ligase | Acetyl-CoA + carboxybiotin => Malonyl-CoA + BIOT | cytosol | 2.1.3.15 | NODE_1_354518_355465 and NODE_1_353762_354595 | -
biotin-carboxyl-carrier-protein:carbon-dioxide ligase (ADP-forming) | ATP + H2CO3 + Holo-[carboxylase] => H+ + ADP + Phosphate + Carboxybiotin-carboxyl-carrier protein | cytosol | 6.3.4.14 | NODE_1_352426_353745 | -
Acetyl-CoA:carbon-dioxide ligase (ADP-forming) | Acetyl-CoA + Carboxybiotin-carboxyl-carrier protein => Malonyl-CoA + Holo-[carboxylase] | cytosol | 2.1.3.15 | NODE_1_354518_355465 and NODE_1_353762_354595 | -

Genes: NODE_1_354518_355465, NODE_1_353762_354595, NODE_1_352426_353745